One subsystem of iHL622_2 (Lactobacillus_reuteri_MM41A_GEM), a genome-scale metabolic model of Limosilactobacillus reuteri MM4-1A: 4 reactions and 4 genes.
The model file names no subsystems; reactions are grouped by the subsystem or pathway that their identifiers have in BiGG, VMH, KEGG or MetaCyc, so a group may be only a fragment of its pathway.

- 2-Oxobutanoate + H+ + Pyruvate -> (S)-2-Aceto-2-hydroxybutanoate + CO2 in the cytosol. 2-aceto-2-hydroxybutanoate synthase (EC 2.2.1.6), encoded by MBLCLPDI_00138 or (MBLCLPDI_00544 or MBLCLPDI_01028).
- (S)-2-Aceto-2-hydroxybutanoate + H+ + NADPH <-> (R)-2,3-Dihydroxy-3-methylpentanoate + NADP+ in the cytosol. Ketol-acid reductoisomerase (2-Acetolactate) (EC 1.1.1.86), encoded by MBLCLPDI_00402.
- (R)-2,3-Dihydroxy-3-methylpentanoate -> (S)-3-Methyl-2-oxopentanoate + H2O in the cytosol. Dihydroxy-acid dehydratase (2,3-dihydroxy-3-methylpentanoate) (EC 4.2.1.9), no gene assigned.
- H+ + 2 Pyruvate -> (S)-2-Acetolactate + CO2 in the cytosol. Acetolactate synthase (EC 2.2.1.6), encoded by (MBLCLPDI_00138 or MBLCLPDI_00138) or ((MBLCLPDI_00544 or MBLCLPDI_01028) or MBLCLPDI_00138).

Subsystem: Valine, leucine, and isoleucine metabolism